One subsystem of CA (cumbof/muODE), a genome-scale metabolic model of an organism or community that the file does not name: 4 reactions and 1 gene.

1. CDP-choline:1,2-diacyl-sn-glycerol cholinephosphotransferase, EC 2.7.8.2
   CDPcholine + 1,2-Diacyl-sn-glycerol → H+ + CMP + Lecithin  (cytosol)
   Genes: AAVN02000006_1_64

2. CDP-choline:1-alkyl-2-acetylglycerol cholinephosphotransferase, EC 2.7.8.2
   CDPcholine + 1-Alkyl-2-acetyl-sn-glycerol ⇌ H+ + CMP + 2-Acetyl-1-alkyl-sn-glycero-3-phosphocholine  (cytosol)
   Genes: AAVN02000006_1_64

3. CMP-N-trimethyl-2-aminoethylphosphonate:1,2-diacylglycerol cholinephosphotransferase, EC 2.7.8.2
   1,2-Diacyl-sn-glycerol + CMP-2-trimethylaminoethylphosphonate ⇌ H+ + CMP + Diacylglyceryl-2-trimethylaminoethylphosphonate  (cytosol)
   Genes: AAVN02000006_1_64

4. rxn07266, EC 2.7.8.2
   CDPcholine + 1-Alkyl-2-acylglycerol ⇌ H+ + CMP + 1-Radyl-2-acyl-sn-glycero-3-phosphocholine  (cytosol)
   Genes: AAVN02000006_1_64

Subsystem: phosphatidylcholine biosynthesis I